A KEGG organism pathway
Organism: Mycoplasma capricolum subsp. capripneumoniae ILRI181 (Prokaryotes > Bacteria > Mycoplasmatota > Mycoplasma)
Genes are placed on KEGG's reference pathway by orthology. The organism may not use every step.

Reactions:
1-Acyl-sn-glycerol 3-phosphate => Phosphatidate. Phosphatidate + CoA <=> 1-Acyl-sn-glycerol 3-phosphate + Acyl-CoA (R02241, EC 2.3.1.51). Catalysed by 1-acyl-sn-glycerol-3-phosphate acyltransferase: plsC (MCCPILRI181_00487).
Glycerol => sn-Glycerol 3-phosphate. ATP + Glycerol <=> ADP + sn-Glycerol 3-phosphate (R00847, EC 2.7.1.30). Catalysed by glycerol kinase: glpK (MCCPILRI181_00271).
Acyl phosphate + sn-Glycerol 3-phosphate => 1-Acyl-sn-glycerol 3-phosphate. Acyl phosphate + sn-Glycerol 3-phosphate <=> 1-Acyl-sn-glycerol 3-phosphate + Orthophosphate (R12241, EC 2.3.1.275). Catalysed by acyl phosphate:glycerol-3-phosphate acyltransferase: plsY (MCCPILRI181_00140).
Glycerone => Glycerone phosphate. Phosphoenolpyruvate + Glycerone <=> Pyruvate + Glycerone phosphate (R01012, EC 2.7.1.121). Catalysed by phosphoenolpyruvate---glycerone phosphotransferase subunit DhaL: dhaL (MCCPILRI181_00290); phosphoenolpyruvate---glycerone phosphotransferase subunit DhaM: dhaM (MCCPILRI181_00291).
Acyl-[acyl-carrier protein] => Acyl phosphate. Acyl-[acyl-carrier protein] + Orthophosphate <=> Acyl phosphate + Acyl-carrier protein (R12240, EC 2.3.1.274). Catalysed by phosphate acyltransferase: plsX (MCCPILRI181_00583).

Name of this pathway: Glycerolipid metabolism - Mycoplasma capricolum subsp. capripneumoniae ILRI181
KEGG pathway mcar00561
Class: Metabolism > Lipid metabolism
